AGORA2 Streptococcus pneumoniae GA41301: Transport, extracellular
Organism: Streptococcus pneumoniae GA41301
139 reactions and 116 genes.

- 4-Aminobenzoate [extracellular space] + H+ [extracellular space] → 4-Aminobenzoate [cytosol] + H+ [cytosol]. 4-aminobenzoic acid transport via proton symport, no gene assigned.
- Acetaldehyde [extracellular space] ⇌ Acetaldehyde [cytosol]. Acetaldehyde Reversible Transport, no gene assigned. MetaNetX MNXR95212.
- N-acetyl-D-glucosamine [extracellular space] + H+ [extracellular space] → N-acetyl-D-glucosamine [cytosol] + H+ [cytosol]. N-acetylglucosamine transport via proton symport irreversible, no gene assigned.
- N-acetyl-D-glucosamine [extracellular space] + Phosphoenolpyruvate [cytosol] → N-acetyl-D-glucosamine 6-phosphate(2-) [cytosol] + Pyruvate [cytosol]. N-Acetyl-D-glucosamine transport via PEP:Pyr PTS (EC 2.7.1.69), encoded by unknown gene and SPAR68_RS09420 and SPAR68_RS11640 and SPAR68_RS11640. MetaNetX MNXR81468.
- N-acetylneuraminate [extracellular space] + ATP [cytosol] + H2O [cytosol] → N-acetylneuraminate [cytosol] + ADP [cytosol] + H+ [cytosol] + phosphate [cytosol]. N-acetylneuraminic acid uptake via ABC transporter, no gene assigned.
- Acetate [extracellular space] ⇌ Acetate [cytosol]. acetate transporter, no gene assigned.
- Adenine [extracellular space] + H+ [extracellular space] → Adenine [cytosol] + H+ [cytosol]. adenine transport in via proton symport, no gene assigned.
- L-alanyl-L-aspartate [extracellular space] + ATP [cytosol] + H2O [cytosol] → ADP [cytosol] + L-alanyl-L-aspartate [cytosol] + H+ [cytosol] + phosphate [cytosol]. L-alanyl-L-aspartate transport via ABC system, encoded by SPAR68_RS12720 or SPAR68_RS12730 or SPAR68_RS12725 or (SPAR68_RS14805 or SPAR68_RS05550 or SPAR68_RS10880 or SPAR68_RS12740). MetaNetX MNXR66728.
- L-alanyl-L-glutamine [extracellular space] + ATP [cytosol] + H2O [cytosol] → ADP [cytosol] + L-alanyl-L-glutamine [cytosol] + H+ [cytosol] + phosphate [cytosol]. L-alanyl-L-glutamine transport via ABC system, encoded by SPAR68_RS12720 or SPAR68_RS12730 or SPAR68_RS12725 or (SPAR68_RS05550 or SPAR68_RS10880 or SPAR68_RS12740 or SPAR68_RS14805). MetaNetX MNXR66733.
- L-alanyl-L-glutamate [extracellular space] + ATP [cytosol] + H2O [cytosol] → ADP [cytosol] + L-alanyl-L-glutamate [cytosol] + H+ [cytosol] + phosphate [cytosol]. L-alanyl-L-glutamate transport via ABC system, encoded by SPAR68_RS12720 or SPAR68_RS12730 or SPAR68_RS12725 or (SPAR68_RS14805 or SPAR68_RS05550 or SPAR68_RS10880 or SPAR68_RS12740). MetaNetX MNXR27782.
- L-alanylglycine [extracellular space] + ATP [cytosol] + H2O [cytosol] → ADP [cytosol] + L-alanylglycine [cytosol] + H+ [cytosol] + phosphate [cytosol]. L-alanylglycine transport via ABC system, encoded by SPAR68_RS12720 or SPAR68_RS12730 or SPAR68_RS12725 or (SPAR68_RS05550 or SPAR68_RS10880 or SPAR68_RS12740 or SPAR68_RS14805). MetaNetX MNXR66734.
- L-alanyl-L-histidine [extracellular space] + ATP [cytosol] + H2O [cytosol] → ADP [cytosol] + L-alanyl-L-histidine [cytosol] + H+ [cytosol] + phosphate [cytosol]. L-alanyl-L-histidine transport via ABC system, encoded by SPAR68_RS12720 or SPAR68_RS12730 or SPAR68_RS12725 or (SPAR68_RS10880 or SPAR68_RS05550 or SPAR68_RS12740 or SPAR68_RS14805). MetaNetX MNXR66735.
- L-alanyl-L-leucine [extracellular space] + ATP [cytosol] + H2O [cytosol] → ADP [cytosol] + L-alanyl-L-leucine [cytosol] + H+ [cytosol] + phosphate [cytosol]. L-alanyl-L-leucine transport via ABC system, encoded by SPAR68_RS12720 or SPAR68_RS12730 or SPAR68_RS12725 or (SPAR68_RS14805 or SPAR68_RS10880 or SPAR68_RS05550 or SPAR68_RS12740). MetaNetX MNXR66736.
- L-alanyl-L-threonine [extracellular space] + ATP [cytosol] + H2O [cytosol] → ADP [cytosol] + L-alanyl-L-threonine [cytosol] + H+ [cytosol] + phosphate [cytosol]. L-alanyl-L-threonine transport via ABC system, encoded by SPAR68_RS12720 or SPAR68_RS12730 or SPAR68_RS12725 or (SPAR68_RS12740 or SPAR68_RS05550 or SPAR68_RS10880 or SPAR68_RS14805). MetaNetX MNXR79909.
- L-alanine [extracellular space] + H+ [extracellular space] ⇌ L-alanine [cytosol] + H+ [cytosol]. L-Alanine Reversible Transport via Proton Symport, no gene assigned. MetaNetX MNXR95704.
- Arbutin [extracellular space] + Phosphoenolpyruvate [cytosol] → Arbutin 6-phosphate [cytosol] + Pyruvate [cytosol]. arbutin transport via PEP:Pyr PTS, encoded by SPAR68_RS06495 and SPAR68_RS06495 and SPAR68_RS09420 and unknown gene and SPAR68_RS06495. MetaNetX MNXR27756.
- L-arabinose [extracellular space] + ATP [cytosol] + H2O [cytosol] → ADP [cytosol] + L-arabinose [cytosol] + H+ [cytosol] + phosphate [cytosol]. L-arabinose transport via ABC system (EC 3.6.3.17), encoded by (SPAR68_RS12765 and (SPAR68_RS12255 or SPAR68_RS12755) and (SPAR68_RS04305 or SPAR68_RS12760)) or SPAR68_RS11130. MetaNetX MNXR774.
- L-arginine [extracellular space] + ATP [cytosol] + H2O [cytosol] → ADP [cytosol] + L-arginine [cytosol] + H+ [cytosol] + phosphate [cytosol]. L-arginine transport via ABC system (EC 3.6.3.21), encoded by 760809.3.849_30.peg. MetaNetX MNXR785.
- L-arginine [extracellular space] + Ornithine [cytosol] ⇌ L-arginine [cytosol] + Ornithine [extracellular space]. Y+Lat2 Utilized Transport, encoded by 760809.3.2212.peg. MetaNetX MNXR30738.
- L-arginine [extracellular space] + H+ [extracellular space] → L-arginine [cytosol] + H+ [cytosol]. L arginine transport in via proton symport, no gene assigned. MetaNetX MNXR786.
- L-asparagine [extracellular space] + H+ [extracellular space] ⇌ L-asparagine [cytosol] + H+ [cytosol]. L-asparagine reversible transport via proton symport, no gene assigned. MetaNetX MNXR849.
- L-aspartate [extracellular space] + H+ [extracellular space] ⇌ L-aspartate [cytosol] + H+ [cytosol]. L-aspartate reversible transport via proton symport, no gene assigned. MetaNetX MNXR873.
- calcium(2+) [extracellular space] + H+ [cytosol] → calcium(2+) [cytosol] + H+ [extracellular space]. Calcium transport via proton antiport, irreversible, no gene assigned. MetaNetX MNXR1036.
- ATP [cytosol] + Cadmium [cytosol] + H2O [cytosol] → ADP [cytosol] + Cadmium [extracellular space] + H+ [cytosol] + phosphate [cytosol]. cadmium transport out via ABC system (EC 3.6.3.3, 3.6.3.46), encoded by SPAR68_RS07120 or SPAR68_RS13925. MetaNetX MNXR19981.
- Cadmium [cytosol] + H+ [extracellular space] + potassium [extracellular space] ⇌ Cadmium [extracellular space] + H+ [cytosol] + potassium [cytosol]. cadmium transport out via antiport, reversible, encoded by SPAR68_RS12550. MetaNetX MNXR79902.
- potassium [extracellular space] ⇌ potassium [cytosol]. potassium transport via uniport reversible (facilitated diffusion), no gene assigned. MetaNetX MNXR3189.
- H+ [extracellular space] + potassium [cytosol] → H+ [cytosol] + potassium [extracellular space]. potassium proton antiporter irreversible, encoded by (SPAR68_RS04255 or SPAR68_RS06060) or (SPAR68_RS04260 or SPAR68_RS06065).
- H+ [extracellular space] + potassium [extracellular space] + Zinc [cytosol] ⇌ H+ [cytosol] + potassium [cytosol] + Zinc [extracellular space]. Zinc transport out via antiport, encoded by SPAR68_RS12550. MetaNetX MNXR27629.
- ATP [cytosol] + H2O [cytosol] + Zinc [extracellular space] → ADP [cytosol] + H+ [cytosol] + phosphate [cytosol] + Zinc [cytosol]. zinc transport via ABC system (EC 3.6.3.5), encoded by SPAR68_RS14265 and unknown gene and SPAR68_RS14260. MetaNetX MNXR5385.
- cellobiose [extracellular space] + Phosphoenolpyruvate [cytosol] → 6-Phospho-beta-D-glucosyl-(1,4)-D-glucose [cytosol] + Pyruvate [cytosol]. cellobiose transport via PEPPyr PTS, encoded by ((SPAR68_RS12315 or SPAR68_RS05080 or SPAR68_RS06035 or SPAR68_RS12330 or SPAR68_RS13655) and (SPAR68_RS13665 or SPAR68_RS12320 or SPAR68_RS05070)) or (SPAR68_RS13660 or SPAR68_RS0103355 or SPAR68_RS05075). MetaNetX MNXR66727.
- ATP [cytosol] + L-cysteinylglycine [extracellular space] + H2O [cytosol] → ADP [cytosol] + L-cysteinylglycine [cytosol] + H+ [cytosol] + phosphate [cytosol]. L-cysteinylglycine transport via ABC system, encoded by SPAR68_RS12720 or SPAR68_RS12730 or SPAR68_RS12725 or (SPAR68_RS12740 or SPAR68_RS10880 or SPAR68_RS05550 or SPAR68_RS14805). MetaNetX MNXR1130.
- CO2 [extracellular space] ⇌ CO2 [cytosol]. CO2 Transporter via Diffusion, no gene assigned. MetaNetX MNXR96810.
- Co2+ [cytosol] ⇌ Co2+ [extracellular space]. cobalt transport in/out via permease (no H+), encoded by SPAR68_RS04770 or SPAR68_RS11985. MetaNetX MNXR82021.
- ATP [cytosol] + L-cysteine [extracellular space] + H2O [cytosol] → ADP [cytosol] + L-cysteine [cytosol] + H+ [cytosol] + phosphate [cytosol]. L-cysteine transport via ABC system (EC 3.6.3.21), encoded by 760809.3.1498_20.peg or 760809.3.215_19.peg or 760809.3.217_19.peg or 760809.3.659_19.peg. MetaNetX MNXR1366.
- meso-2,6-Diaminoheptanedioate [extracellular space] + ATP [cytosol] + H2O [cytosol] → meso-2,6-Diaminoheptanedioate [cytosol] + ADP [cytosol] + H+ [cytosol] + phosphate [cytosol]. M-diaminopimelic acid ABC transport, no gene assigned. MetaNetX MNXR1433.
- ATP [cytosol] + Gemcitabine [extracellular space] + H2O [cytosol] → ADP [cytosol] + Gemcitabine [cytosol] + H+ [cytosol] + phosphate [cytosol]. Gemcitabine (2,2-difluorodeoxycytidine) Purine nucleoside ABC transporter, encoded by 760809.3.871_23.peg or 760809.3.872_24.peg or 760809.3.873_25.peg.
- 2,2-Difluorodeoxyuridine [cytosol] → 2,2-Difluorodeoxyuridine [extracellular space]. 2,2-Difluorodeoxyuridine export, encoded by 760809.3.871_23.peg or 760809.3.872_24.peg or 760809.3.873_25.peg.
- Ethanol [extracellular space] + H+ [extracellular space] ⇌ Ethanol [cytosol] + H+ [cytosol]. ethanol reversible transport via proton symport, no gene assigned.
- ATP [cytosol] + Fe2+ [extracellular space] + H2O [cytosol] → ADP [cytosol] + Fe2+ [cytosol] + H+ [cytosol] + phosphate [cytosol]. iron (II) transport via ABC system, no gene assigned. MetaNetX MNXR2211.
- ATP [cytosol] + Fe3+ [extracellular space] + H2O [cytosol] → ADP [cytosol] + Fe3+ [cytosol] + H+ [cytosol] + phosphate [cytosol]. iron (III) transport via ABC system (EC 3.6.3.30), no gene assigned. MetaNetX MNXR2227.
- ATP [cytosol] + Folate [cytosol] + H2O [cytosol] → ADP [cytosol] + Folate [extracellular space] + H+ [cytosol] + phosphate [cytosol]. Folate Transport by ABCa11, encoded by 760809.3.2281_27.peg or 760809.3.2282_27.peg.
- Formate [extracellular space] ⇌ Formate [cytosol]. formate transport via diffusion, no gene assigned.
- D-Fructose [extracellular space] + Phosphoenolpyruvate [cytosol] → D-Fructose 1-phosphate [cytosol] + Pyruvate [cytosol]. D-fructose transport via PEP:Pyr PTS, encoded by (SPAR68_RS11325 or SPAR68_RS07830) and (SPAR68_RS11325 or SPAR68_RS07830) and (SPAR68_RS07830 or SPAR68_RS11325) and SPAR68_RS09420 and unknown gene. MetaNetX MNXR82881.
- D-Fructose [extracellular space] ⇌ D-Fructose [cytosol]. Transport of D-Fructose via Uniport, no gene assigned. MetaNetX MNXR99663.
- galactitol [extracellular space] + Phosphoenolpyruvate [cytosol] → Galactitol 1-phosphate [cytosol] + Pyruvate [cytosol]. Galactitol transport via PEP:Pyr PTS, encoded by unknown genes and SPAR68_RS09420 and unknown gene. MetaNetX MNXR2532.
- ATP [cytosol] + D-Galactose [extracellular space] + H2O [cytosol] → ADP [cytosol] + D-Galactose [cytosol] + H+ [cytosol] + phosphate [cytosol]. D-galactose transport via ABC system (EC 3.6.3.17), no gene assigned. MetaNetX MNXR50923.
- D-Glucosamine [extracellular space] + Phosphoenolpyruvate [cytosol] → D-Glucosamine 6-phosphate [cytosol] + Pyruvate [cytosol]. D-glucosamine transport via PEP:Pyr PTS, encoded by unknown gene and SPAR68_RS09420. MetaNetX MNXR2545.
- glycolaldehyde [extracellular space] ⇌ glycolaldehyde [cytosol]. Glycoaldehydye reversible transport, no gene assigned. MetaNetX MNXR2566.
- D-glucuronate [extracellular space] + H+ [extracellular space] ⇌ D-glucuronate [cytosol] + H+ [cytosol]. glucuronate transport in via proton symport, no gene assigned. MetaNetX MNXR2684.
- ATP [cytosol] + D-glucose [extracellular space] + H2O [cytosol] → ADP [cytosol] + D-glucose [cytosol] + H+ [cytosol] + phosphate [cytosol]. D-glucose transport via ABC system (EC 3.6.3.17), encoded by ((SPAR68_RS12755 or SPAR68_RS12255) and (SPAR68_RS04305 or SPAR68_RS12760) and SPAR68_RS12765) or SPAR68_RS11130. MetaNetX MNXR93922.
- D-glucose [extracellular space] + Phosphoenolpyruvate [cytosol] → D-Glucose 6-phosphate [cytosol] + Pyruvate [cytosol]. D-glucose transport via PEP:Pyr PTS, encoded by unknown genes and SPAR68_RS09420 and unknown genes or (SPAR68_RS07250 and SPAR68_RS07250). MetaNetX MNXR93928.
- L-glutamate [extracellular space] + H+ [extracellular space] ⇌ L-glutamate [cytosol] + H+ [cytosol]. L-glutamate transport via proton symport, reversible, no gene assigned. MetaNetX MNXR31615.
- ATP [cytosol] + Glycyl-L-asparagine [extracellular space] + H2O [cytosol] → ADP [cytosol] + Glycyl-L-asparagine [cytosol] + H+ [cytosol] + phosphate [cytosol]. Glycyl-L-asparagine transport via ABC system, encoded by SPAR68_RS12720 or SPAR68_RS12730 or SPAR68_RS12725 or (SPAR68_RS14805 or SPAR68_RS05550 or SPAR68_RS10880 or SPAR68_RS12740). MetaNetX MNXR66738.
- ATP [cytosol] + Glycyl-L-aspartate [extracellular space] + H2O [cytosol] → ADP [cytosol] + Glycyl-L-aspartate [cytosol] + H+ [cytosol] + phosphate [cytosol]. Glycyl-L-aspartate transport via ABC system, encoded by SPAR68_RS12720 or SPAR68_RS12730 or SPAR68_RS12725 or (SPAR68_RS12740 or SPAR68_RS10880 or SPAR68_RS05550 or SPAR68_RS14805). MetaNetX MNXR66732.
- ATP [cytosol] + glycine betaine [extracellular space] + H2O [cytosol] → ADP [cytosol] + glycine betaine [cytosol] + H+ [cytosol] + phosphate [cytosol]. Glycine betaine transport via ABC system, encoded by SPAR68_RS12570 or SPAR68_RS12565. MetaNetX MNXR2744.
- ATP [cytosol] + Gly-Cys [extracellular space] + H2O [cytosol] → ADP [cytosol] + Gly-Cys [cytosol] + H+ [cytosol] + phosphate [cytosol]. Gly-Cys ABC transporter, encoded by SPAR68_RS12720 or SPAR68_RS12730 or SPAR68_RS12725 or (SPAR68_RS14805 or SPAR68_RS05550 or SPAR68_RS10880 or SPAR68_RS12740). MetaNetX MNXR29608.
- Glycerol [cytosol] ⇌ Glycerol [extracellular space]. Glycerol Transport via Channel, encoded by SPAR68_RS14315. MetaNetX MNXR100343.
- ATP [cytosol] + Glycyl-L-glutamine [extracellular space] + H2O [cytosol] → ADP [cytosol] + Glycyl-L-glutamine [cytosol] + H+ [cytosol] + phosphate [cytosol]. Glycyl-L-glutamine transport via ABC system, encoded by SPAR68_RS12720 or SPAR68_RS12730 or SPAR68_RS12725 or (SPAR68_RS14805 or SPAR68_RS05550 or SPAR68_RS10880 or SPAR68_RS12740). MetaNetX MNXR66739.
- ATP [cytosol] + Glycyl-L-glutamate [extracellular space] + H2O [cytosol] → ADP [cytosol] + Glycyl-L-glutamate [cytosol] + H+ [cytosol] + phosphate [cytosol]. Glycyl-L-glutamate transport via ABC system, encoded by SPAR68_RS12720 or SPAR68_RS12730 or SPAR68_RS12725 or (SPAR68_RS14805 or SPAR68_RS12740 or SPAR68_RS10880 or SPAR68_RS05550). MetaNetX MNXR66729.
- Glycylleucine [extracellular space] + H+ [extracellular space] → Glycylleucine [cytosol] + H+ [cytosol]. Transport of Glycylleucine by the Apical Pept1 Amino Acid Transporters, encoded by SPAR68_RS12720 or SPAR68_RS12730 or SPAR68_RS12725 or (SPAR68_RS05550 or SPAR68_RS10880 or SPAR68_RS12740 or SPAR68_RS14805). MetaNetX MNXR100350.
- ATP [cytosol] + Glycyl-L-methionine [extracellular space] + H2O [cytosol] → ADP [cytosol] + Glycyl-L-methionine [cytosol] + H+ [cytosol] + phosphate [cytosol]. Glycyl-L-methionine transport via ABC system, encoded by SPAR68_RS12720 or SPAR68_RS12730 or SPAR68_RS12725 or (SPAR68_RS14805 or SPAR68_RS12740 or SPAR68_RS05550 or SPAR68_RS10880). MetaNetX MNXR66730.
- ATP [cytosol] + Glycylphenylalanine [extracellular space] + H2O [cytosol] → ADP [cytosol] + Glycylphenylalanine [cytosol] + H+ [cytosol] + phosphate [cytosol]. Glycyl-L-phenylalanine transport via ABC system, encoded by SPAR68_RS12720 or SPAR68_RS12730 or SPAR68_RS12725 or (SPAR68_RS14805 or SPAR68_RS12740 or SPAR68_RS05550 or SPAR68_RS10880). MetaNetX MNXR29610.
- ATP [cytosol] + Glycylproline [extracellular space] + H2O [cytosol] → ADP [cytosol] + Glycylproline [cytosol] + H+ [cytosol] + phosphate [cytosol]. Glycyl-L-proline transport via ABC system, encoded by SPAR68_RS12720 or SPAR68_RS12730 or SPAR68_RS12725 or (SPAR68_RS12740 or SPAR68_RS05550 or SPAR68_RS10880 or SPAR68_RS14805). MetaNetX MNXR27780.
- ATP [cytosol] + Glycyl-L-tyrosine [extracellular space] + H2O [cytosol] → ADP [cytosol] + Glycyl-L-tyrosine [cytosol] + H+ [cytosol] + phosphate [cytosol]. Glycyl-L-tyrosine transport via ABC system, encoded by SPAR68_RS12720 or SPAR68_RS12730 or SPAR68_RS12725 or (SPAR68_RS12740 or SPAR68_RS10880 or SPAR68_RS05550 or SPAR68_RS14805). MetaNetX MNXR29611.
- H2O [extracellular space] ⇌ H2O [cytosol]. H2O Transport via Diffusion, no gene assigned. MetaNetX MNXR98641.
- Hydrogen sulfide [extracellular space] ⇌ Hydrogen sulfide [cytosol]. h2s transport (diffusion), no gene assigned. MetaNetX MNXR31666.
- ATP [cytosol] + H2O [cytosol] + Protoheme [extracellular space] → ADP [cytosol] + H+ [cytosol] + Protoheme [cytosol] + phosphate [cytosol]. Heme transport via ABC system (EC 3.6.3.41), no gene assigned. MetaNetX MNXR76153.
- ATP [cytosol] + H2O [cytosol] + Hg2+ [cytosol] → ADP [cytosol] + H+ [cytosol] + Hg2+ [extracellular space] + phosphate [cytosol]. Mercury (Hg+2) ABC transporter, encoded by SPAR68_RS13925 or SPAR68_RS07120. MetaNetX MNXR2956.
- H+ [extracellular space] + L-histidine [extracellular space] ⇌ H+ [cytosol] + L-histidine [cytosol]. L-histidine reversible transport via proton symport, no gene assigned. MetaNetX MNXR2972.
- 4-Amino-5-hydroxymethyl-2-methylpyrimidine [extracellular space] + ATP [cytosol] + H2O [cytosol] → 4-Amino-5-hydroxymethyl-2-methylpyrimidine [cytosol] + ADP [cytosol] + H+ [cytosol] + phosphate [cytosol]. Hydroxymethylpyrimidine transport via ABC, encoded by 760809.3.745_26.peg or 760809.3.746_29.peg.
- ATP [cytosol] + H2O [cytosol] + L-isoleucine [extracellular space] → ADP [cytosol] + H+ [cytosol] + L-isoleucine [cytosol] + phosphate [cytosol]. L-isoleucine transport via ABC system, encoded by 760809.3.773_22.peg or 760809.3.775_23.peg or 760809.3.776_26.peg or 760809.3.777_25.peg or 760809.3.778_24.peg. MetaNetX MNXR3094.
- H+ [extracellular space] + L-isoleucine [extracellular space] ⇌ H+ [cytosol] + L-isoleucine [cytosol]. L-isoleucine reversible transport via proton symport, encoded by SPAR68_RS06705. MetaNetX MNXR3095.
- L-isoleucine [extracellular space] + Sodium [extracellular space] → L-isoleucine [cytosol] + Sodium [cytosol]. Transport of L-Isoleucine  via Sodium Symport, encoded by 760809.3.667_27.peg. MetaNetX MNXR100823.
- ATP [cytosol] + H2O [cytosol] + Chicory inulin [extracellular space] → ADP [cytosol] + H+ [cytosol] + Chicory inulin [cytosol] + phosphate [cytosol]. Inulin import through ABC transport system, no gene assigned.
- Lactose [extracellular space] + Phosphoenolpyruvate [cytosol] → Lactose 6-phosphate [cytosol] + Pyruvate [cytosol]. Lactose transport via PEP:Pyr PTS (EC 2.8.3.1), encoded by (SPAR68_RS09455 or SPAR68_RS06055) or (SPAR68_RS06045 or SPAR68_RS09460) or (SPAR68_RS09455 or SPAR68_RS06055). MetaNetX MNXR3198.
- ATP [cytosol] + H2O [cytosol] + L-leucine [extracellular space] → ADP [cytosol] + H+ [cytosol] + L-leucine [cytosol] + phosphate [cytosol]. L-leucine transport via ABC system, encoded by 760809.3.773_22.peg or 760809.3.775_23.peg or 760809.3.776_26.peg or 760809.3.777_25.peg or 760809.3.778_24.peg. MetaNetX MNXR3222.
- H+ [extracellular space] + L-leucine [extracellular space] ⇌ H+ [cytosol] + L-leucine [cytosol]. L-leucine reversible transport via proton symport, encoded by SPAR68_RS06705. MetaNetX MNXR3223.
- L-leucine [extracellular space] + Sodium [extracellular space] → L-leucine [cytosol] + Sodium [cytosol]. Transport of L-Leucine via Sodium Symport, encoded by 760809.3.667_27.peg. MetaNetX MNXR101056.
- H+ [extracellular space] + L-lysine [extracellular space] ⇌ H+ [cytosol] + L-lysine [cytosol]. L-lysine reversible transport via proton symport, encoded by 760809.3.493_23.peg or 760809.3.494_27.peg. MetaNetX MNXR3355.
- H+ [extracellular space] + L-lactate [extracellular space] ⇌ H+ [cytosol] + L-lactate [cytosol]. L-Lactate Reversible Transport via Proton Symport, no gene assigned. MetaNetX MNXR101277.
- ATP [cytosol] + H2O [cytosol] + Maltohexaose [extracellular space] → ADP [cytosol] + H+ [cytosol] + Maltohexaose [cytosol] + phosphate [cytosol]. maltohexaose transport via ABC system, encoded by SPAR68_RS13970 or SPAR68_RS13975 or SPAR68_RS13965. MetaNetX MNXR55687.
- ATP [cytosol] + H2O [cytosol] + maltotriose [extracellular space] → ADP [cytosol] + H+ [cytosol] + maltotriose [cytosol] + phosphate [cytosol]. Maltotriose transport via ABC system (EC 3.6.3), encoded by SPAR68_RS13965 and SPAR68_RS13970 and unknown gene and SPAR68_RS13975. MetaNetX MNXR55689.
- ATP [cytosol] + H2O [cytosol] + Maltose [extracellular space] → ADP [cytosol] + H+ [cytosol] + Maltose [cytosol] + phosphate [cytosol]. maltose transport via ABC system (EC 3.6.3.19), encoded by (SPAR68_RS12765 and (SPAR68_RS12755 or SPAR68_RS12255) and (SPAR68_RS04305 or SPAR68_RS12760)) or SPAR68_RS11130 or (SPAR68_RS13975 and SPAR68_RS13965 and SPAR68_RS13970). MetaNetX MNXR3403.
- Maltose [extracellular space] + Phosphoenolpyruvate [cytosol] → Maltose 6-phosphate [cytosol] + Pyruvate [cytosol]. maltose transport via PEP:Pyr PTS, encoded by SPAR68_RS07250 and unknown gene and SPAR68_RS07250 and SPAR68_RS09420. MetaNetX MNXR3404.
- D-Mannose [extracellular space] + Phosphoenolpyruvate [cytosol] → D-Mannose 6-phosphate [cytosol] + Pyruvate [cytosol]. D-mannose transport via PEP:Pyr PTS, encoded by (SPAR68_RS14215 or SPAR68_RS05235) or ((SPAR68_RS14220 or SPAR68_RS05240) and SPAR68_RS05245 and SPAR68_RS09420 and unknown gene and SPAR68_RS05245). MetaNetX MNXR3429.
- ATP [cytosol] + H2O [cytosol] + L-methionyl-L-alanine [extracellular space] → ADP [cytosol] + H+ [cytosol] + L-methionyl-L-alanine [cytosol] + phosphate [cytosol]. L-methionyl-L-alanine transport via ABC system, encoded by SPAR68_RS12720 or SPAR68_RS12730 or SPAR68_RS12725 or (SPAR68_RS14805 or SPAR68_RS12740 or SPAR68_RS10880 or SPAR68_RS05550). MetaNetX MNXR79907.
- ATP [cytosol] + H2O [cytosol] + D-Methionine [extracellular space] → ADP [cytosol] + H+ [cytosol] + D-Methionine [cytosol] + phosphate [cytosol]. D-methionine transport via ABC system, encoded by unknown gene and SPAR68_RS04670 and SPAR68_RS04655. MetaNetX MNXR3489.
- ATP [cytosol] + H2O [cytosol] + L-Methionine Sulfoxide [extracellular space] → ADP [cytosol] + H+ [cytosol] + L-Methionine Sulfoxide [cytosol] + phosphate [cytosol]. L-methionine S-oxide transport via ABC system, encoded by SPAR68_RS04655 and unknown gene and SPAR68_RS04670. MetaNetX MNXR3496.
- ATP [cytosol] + H2O [cytosol] + L-methionine-R-sulfoxide [extracellular space] → ADP [cytosol] + H+ [cytosol] + L-methionine-R-sulfoxide [cytosol] + phosphate [cytosol]. L-methionine R-oxide transport via ABC system, encoded by SPAR68_RS04655 and SPAR68_RS04670 and unknown gene. MetaNetX MNXR27805.
- ATP [cytosol] + H2O [cytosol] + L-methionine [extracellular space] → ADP [cytosol] + H+ [cytosol] + L-methionine [cytosol] + phosphate [cytosol]. L-methionine transport via ABC system, encoded by 760809.3.2037_23.peg or 760809.3.2065_23.peg or 760809.3.218_25.peg or 760809.3.221_24.peg or 760809.3.527_26.peg or 760809.3.529_27.peg or 760809.3.530_28.peg. MetaNetX MNXR3503.
- Menaquinone 7 [extracellular space] → Menaquinone 7 [cytosol]. Menaquinone secretion (menaquinone 7), no gene assigned. MetaNetX MNXR80882.
- D-Mannitol [extracellular space] + Phosphoenolpyruvate [cytosol] → D-Mannitol 1-phosphate [cytosol] + Pyruvate [cytosol]. mannitol transport via PEP:Pyr PTS, encoded by unknown genes and SPAR68_RS09420 and unknown genes. MetaNetX MNXR38088.
- ATP [cytosol] + H2O [cytosol] + Mn2+ [extracellular space] → ADP [cytosol] + H+ [cytosol] + Mn2+ [cytosol] + phosphate [cytosol]. manganese transport via ABC system (EC 3.6.3.35), encoded by SPAR68_RS11470 and SPAR68_RS11475 and unknown gene and SPAR68_RS11465. MetaNetX MNXR19986.
- ATP [cytosol] + H2O [cytosol] + Nicotinate [extracellular space] → ADP [cytosol] + H+ [cytosol] + Nicotinate [cytosol] + phosphate [cytosol]. Nicotinic acid transport in via ABC transporter, encoded by 760809.3.1299.peg.
- H+ [extracellular space] + Sodium [cytosol] ⇌ H+ [cytosol] + Sodium [extracellular space]. Sodium Proton Antiporter (H:Na Is 1:1), encoded by SPAR68_RS06810 or (unknown gene and SPAR68_RS06810). MetaNetX MNXR101803.
- H+ [cytosol] + Nicotinamide [cytosol] ⇌ H+ [extracellular space] + Nicotinamide [extracellular space]. Nicotinamide transport by proton symport reversible, no gene assigned. MetaNetX MNXR29121.
- Ammonium [extracellular space] ⇌ Ammonium [cytosol]. Transport of Ammonium ion (EC 3.2.1.18), no gene assigned. MetaNetX MNXR82602.
- NMN [extracellular space] → NMN [cytosol]. NMN permease, encoded by 760809.3.1922_8.peg. MetaNetX MNXR3830.
- O2 [extracellular space] → O2 [cytosol]. O2 transport in via diffusion, no gene assigned.
- ATP [cytosol] + H2O [cytosol] + Lead [cytosol] → ADP [cytosol] + H+ [cytosol] + Lead [extracellular space] + phosphate [cytosol]. Lead (Pb+2) ABC transporter, encoded by SPAR68_RS13925 or SPAR68_RS07120. MetaNetX MNXR94339.
- ATP [cytosol] + H2O [cytosol] + phosphate [extracellular space] → ADP [cytosol] + H+ [cytosol] + 2 phosphate [cytosol]. phosphate transport via ABC system (EC 3.6.3.27), encoded by (SPAR68_RS10285 or SPAR68_RS10290) and (SPAR68_RS13845 or SPAR68_RS10300) and (SPAR68_RS10295 or SPAR68_RS13850) and (SPAR68_RS13840 or SPAR68_RS0103135). MetaNetX MNXR4293.
- 3 Sodium [extracellular space] + phosphate [extracellular space] → 3 Sodium [cytosol] + phosphate [cytosol]. PIt7ir, encoded by SPAR68_RS06130.
- ATP [cytosol] + H2O [cytosol] + (R)-Pantothenate [extracellular space] → ADP [cytosol] + H+ [cytosol] + phosphate [cytosol] + (R)-Pantothenate [cytosol]. Pantothenate transport via ECF transporter, encoded by 760809.3.1298.peg.
- ATP [cytosol] + H2O [cytosol] + L-proline [extracellular space] → ADP [cytosol] + H+ [cytosol] + phosphate [cytosol] + L-proline [cytosol]. L-proline transport via ABC system, encoded by SPAR68_RS12570 or SPAR68_RS12565. MetaNetX MNXR4453.
- ATP [cytosol] + H2O [cytosol] + Putrescine [extracellular space] → ADP [cytosol] + H+ [cytosol] + phosphate [cytosol] + Putrescine [cytosol]. Putrescine-ABC transport (EC 3.6.3.31), encoded by SPAR68_RS10250 and unknown gene and SPAR68_RS10235 and SPAR68_RS10245 and unknown gene and SPAR68_RS10240 and unknown gene. MetaNetX MNXR29076.
- ATP [cytosol] + H2O [cytosol] + Pyridoxine [extracellular space] → ADP [cytosol] + H+ [cytosol] + phosphate [cytosol] + Pyridoxine [cytosol]. Pyridoxine transport via ECF transporter, encoded by 760809.3.1633_18.peg.
- ATP [cytosol] + H2O [cytosol] + Ubiquinone-8 [extracellular space] → ADP [cytosol] + H+ [cytosol] + phosphate [cytosol] + Ubiquinone-8 [cytosol]. Ubiquinone-8 uptake via ABC transporter, no gene assigned.
- ATP [cytosol] + H2O [cytosol] + Raffinose [extracellular space] → ADP [cytosol] + H+ [cytosol] + phosphate [cytosol] + Raffinose [cytosol]. raffinose transport via ABC system (import), no gene assigned.
- H+ [extracellular space] + Riboflavin [extracellular space] ⇌ H+ [cytosol] + Riboflavin [cytosol]. riboflavin transport in via proton symport reversible, encoded by SPAR68_RS06100. MetaNetX MNXR4624.
- Phosphoenolpyruvate [cytosol] + Salicin [extracellular space] → Pyruvate [cytosol] + Salicin 6-phosphate [cytosol]. salicin transport via PEP:Pyr PTS, encoded by SPAR68_RS09420 and unknown gene and SPAR68_RS06495 and SPAR68_RS06495 and SPAR68_RS06495. MetaNetX MNXR55898.
- Phosphoenolpyruvate [cytosol] + D-glucitol [extracellular space] → Pyruvate [cytosol] + D-Sorbitol 6-phosphate [cytosol]. D sorbitol transport via PEPPyr PTS, encoded by unknown genes and SPAR68_RS09420. MetaNetX MNXR4785.
- H+ [extracellular space] + sulfate [extracellular space] ⇌ H+ [cytosol] + sulfate [cytosol]. sulfate transport in via proton symport, no gene assigned. MetaNetX MNXR4870.
- ATP [cytosol] + H2O [cytosol] + Spermidine [extracellular space] → ADP [cytosol] + H+ [cytosol] + phosphate [cytosol] + Spermidine [cytosol]. spermidine transport via ABC system (EC 3.6.3.31), encoded by unknown gene and SPAR68_RS10235 and SPAR68_RS10245 and SPAR68_RS10250 and unknown genes and SPAR68_RS10240. MetaNetX MNXR29075.
- ATP [cytosol] + H2O [cytosol] + Stachyose [extracellular space] → ADP [cytosol] + H+ [cytosol] + phosphate [cytosol] + Stachyose [cytosol]. stachyose transport via ABC system (import), no gene assigned.
- H+ [extracellular space] + Succinate [extracellular space] ⇌ H+ [cytosol] + Succinate [cytosol]. succinate transport via proton symport, no gene assigned. MetaNetX MNXR4949.
- Phosphoenolpyruvate [cytosol] + Sucrose [extracellular space] → Pyruvate [cytosol] + Sucrose 6-phosphate [cytosol]. sucrose transport via PEP:Pyr PTS (EC 2.7.1.69), encoded by SPAR68_RS11835 and unknown gene and SPAR68_RS09420 and SPAR68_RS11835. MetaNetX MNXR4963.
- ATP [cytosol] + H2O [cytosol] + Thiamin [extracellular space] → ADP [cytosol] + H+ [cytosol] + phosphate [cytosol] + Thiamin [cytosol]. thiamine transport via ABC system, encoded by 760809.3.2258_42.peg or 760809.3.2259_43.peg or 760809.3.2260_44.peg. MetaNetX MNXR5051.
- H+ [extracellular space] + L-threonine [extracellular space] ⇌ H+ [cytosol] + L-threonine [cytosol]. L-threonine reversible transport via proton symport, no gene assigned. MetaNetX MNXR5067.
- H+ [extracellular space] + Trimethylamine N-oxide [extracellular space] ⇌ H+ [cytosol] + Trimethylamine N-oxide [cytosol]. Trimethylamine N-oxide transport via proton symport, reversible, no gene assigned.
- H+ [extracellular space] + trimethylamine [extracellular space] ⇌ H+ [cytosol] + trimethylamine [cytosol]. Trimethylamine transport via proton symport, reversible, no gene assigned.
- Phosphoenolpyruvate [cytosol] + Trehalose [extracellular space] → Pyruvate [cytosol] + alpha,alpha-Trehalose 6-phosphate [cytosol]. trehalose transport via PEP:Pyr PTS (EC 2.7.1.69), encoded by SPAR68_RS12675 and unknown gene and SPAR68_RS09420 and SPAR68_RS12675. MetaNetX MNXR5126.
- H+ [extracellular space] + uracil [extracellular space] → H+ [cytosol] + uracil [cytosol]. uracil transport in via proton symport, encoded by SPAR68_RS09925.
- ATP [cytosol] + H2O [cytosol] + L-valine [extracellular space] → ADP [cytosol] + H+ [cytosol] + phosphate [cytosol] + L-valine [cytosol]. L-valine transport via ABC system, encoded by 760809.3.773_22.peg or 760809.3.775_23.peg or 760809.3.776_26.peg or 760809.3.777_25.peg or 760809.3.778_24.peg. MetaNetX MNXR5322.
- H+ [extracellular space] + L-valine [extracellular space] ⇌ H+ [cytosol] + L-valine [cytosol]. L-valine reversible transport via proton symport, encoded by SPAR68_RS06705. MetaNetX MNXR5323.
- Sodium [extracellular space] + L-valine [extracellular space] → Sodium [cytosol] + L-valine [cytosol]. L-Valine Transport in via Sodium Symport, encoded by 760809.3.667_27.peg. MetaNetX MNXR105189.
- H+ [extracellular space] + Xanthine [extracellular space] → H+ [cytosol] + Xanthine [cytosol]. xanthine transport in via proton symport, encoded by 760809.3.1910.peg.
- ATP [cytosol] + H2O [cytosol] + aldehydo-D-xylose [extracellular space] → ADP [cytosol] + H+ [cytosol] + phosphate [cytosol] + aldehydo-D-xylose [cytosol]. D-xylose transport via ABC system, no gene assigned. MetaNetX MNXR79874.
- formaldehyde [extracellular space] ⇌ formaldehyde [cytosol]. Free Diffusion, no gene assigned. MetaNetX MNXR99238.
- Chloride [extracellular space] ⇌ Chloride [cytosol]. Major Facilitator(MFS) TCDB:2.A.1.14.6, no gene assigned. MetaNetX MNXR1218.
- 7-Aminoclonazepam [extracellular space] ⇌ 7-Aminoclonazepam [cytosol]. 7-Aminoclonazepam transport, reversible, hypothetical reaction, no gene assigned.
- 7-Amino Nitrozepam [extracellular space] ⇌ 7-Amino Nitrozepam [cytosol]. 7-Amino Nitrozepam transport, reversible, hypothetical reaction, no gene assigned.
- Chloramphenicol [extracellular space] ⇌ Chloramphenicol [cytosol]. Chloramphenicol transport, reversible, hypothetical reaction, no gene assigned.
- Clonazepam [extracellular space] ⇌ Clonazepam [cytosol]. Clonazepam transport, reversible, hypothetical reaction, no gene assigned.
- Nitrosochloramphenicol [extracellular space] ⇌ Nitrosochloramphenicol [cytosol]. Nitrosochloramphenicol transport, reversible, hypothetical reaction, no gene assigned.
- Nitrazepam, Benzalin, Neozepam [extracellular space] ⇌ Nitrazepam, Benzalin, Neozepam [cytosol]. Nitrazepam transport, reversible, hypothetical reaction, no gene assigned.
- ATP [cytosol] + Cu2+ [extracellular space] + H2O [cytosol] → ADP [cytosol] + Cu2+ [cytosol] + H+ [cytosol] + phosphate [cytosol]. Copper transport via ABC system (EC 3.6.3.4), encoded by SPAR68_RS13925 or SPAR68_RS07120. MetaNetX MNXR19990.
- ATP [cytosol] + Cu2+ [cytosol] + H2O [cytosol] → ADP [cytosol] + Cu2+ [extracellular space] + H+ [cytosol] + phosphate [cytosol]. Copper export via ATPase (EC 3.6.3, 3.6.3.4), encoded by SPAR68_RS07120 or SPAR68_RS13925. MetaNetX MNXR19990.
- ATP [cytosol] + H2O [cytosol] + magnesium [extracellular space] → ADP [cytosol] + H+ [cytosol] + magnesium [cytosol] + phosphate [cytosol]. magnesium transport via ABC system (EC 3.6.3.2), no gene assigned. MetaNetX MNXR3513.
- magnesium [cytosol] ⇌ magnesium [extracellular space]. magnesium transport in/out via permease (no H+), encoded by SPAR68_RS04770 or SPAR68_RS11985. MetaNetX MNXR3516.